Nitrogen metabolism in Escherichia coli (genome 562.25386)
Subsystem of BiGGr 562_25386, a genome-scale metabolic model of Escherichia coli (genome 562.25386). It holds 14 reactions and 12 genes.
The model file names no subsystems; reactions are grouped by the subsystem or pathway that their identifiers have in BiGG, VMH, KEGG or MetaCyc, so a group may be only a fragment of its pathway.

reaction | equation | compartment | EC | gene rule | PMID
H2CO3D: HCO3 equilibration reaction | CO2 + H2O <=> hydron + hydrogencarbonate | cytosol | - | DIDIGFBI_01678 or DIDIGFBI_01883 | -
CYNTAH: Cyanate aminohydrolase | cyanate + 3 hydron + hydrogencarbonate => 2 CO2 + ammonium | cytosol | 4.2.1.104 | DIDIGFBI_01884 | -
UGLYCH: Ureidoglycolate hydrolase | H2O + 2 hydron + (-)-ureidoglycolate => CO2 + glyoxylate + 2 ammonium | cytosol | 3.5.1.116, 3.5.3.19 | DIDIGFBI_02034 | -
CBMKr: Carbamate kinase | ATP(4-) + CO2 + ammonium <=> ADP(3-) + carbamoyl phosphate(2-) + 2 hydron | cytosol | 2.7.2.2 | DIDIGFBI_02051 | -
NHFRBO: NADH:flavorubredoxin oxidoreductase | hydron + NADH(2-) + 2 nitric oxide => H2O + dinitrogen oxide + NAD(1-) | cytosol | 1.7.1.14 | DIDIGFBI_04528 and DIDIGFBI_04527 | -
ALLTAMH2: Allantoate amidinohydrolase | allantoate + H2O + 2 hydron => CO2 + ammonium + (S)-2-ureidoglycine zwitterion | cytosol | - | DIDIGFBI_02046 | -
UGCIAMH: ureidoglycine aminohydrolase | H2O + (S)-2-ureidoglycine zwitterion => ammonium + (-)-ureidoglycolate | cytosol | - | DIDIGFBI_02043 | -
ALLTN: allantoinase | 1-(5-hydroxy-2-oxo-2,3-dihydroimidazol-4-yl)urea + H2O => allantoate + hydron | cytosol | 3.5.2.5 | DIDIGFBI_02040 | -
NODOy: nitric oxide dioxygenase | NADPH(4-) + 2 nitric oxide + 2 dioxygen => hydron + NADP(3-) + 2 nitrate | cytosol | 1.14.12.17 | DIDIGFBI_04211 | -
NODOx: nitric oxide dioxygenase | NADH(2-) + 2 nitric oxide + 2 dioxygen => hydron + NAD(1-) + 2 nitrate | cytosol | 1.14.12.17 | DIDIGFBI_04211 | -
42A12BOOXpp: 4-(2-Aminoethyl)-1,2-benzenediol:oxygen oxidoreductase(deaminating)(flavin-containing) | dopaminium(1+) + H2O + dioxygen => 3,4-dihydroxyphenylacetaldehyde + hydrogen peroxide + ammonium | periplasm | 1.4.3.21, 1.4.3.4, 1.4.9.2 | DIDIGFBI_02950 | -
TYROXDApp: Tyramine:oxygen oxidoreductase(deaminating)(flavin-containing) (periplasm) | H2O + dioxygen + tyraminium => (4-hydroxyphenyl)acetaldehyde + hydrogen peroxide + ammonium | periplasm | 1.4.3.21, 1.4.3.22, 1.4.3.4 | DIDIGFBI_02950 | -
PEAMNOpp: Phenethylamine oxidase | H2O + dioxygen + 2-phenylethanaminium => hydrogen peroxide + ammonium + phenylacetaldehyde | periplasm | 1.4.3.21, 1.4.3.22, 1.4.3.4 | DIDIGFBI_02950 | -
OXAMTC: oxamate transcarbamoylase | oxalurate + phosphate => carbamoyl phosphate(2-) + oxamate | cytosol | 2.1.3.5 | - | -

Genes: DIDIGFBI_01678, DIDIGFBI_01883, DIDIGFBI_02040, DIDIGFBI_01884, DIDIGFBI_02034, DIDIGFBI_02051, DIDIGFBI_04211, DIDIGFBI_04528, DIDIGFBI_04527, DIDIGFBI_02950, DIDIGFBI_02046, DIDIGFBI_02043